Pathway: Monobactam biosynthesis - Alteromonas mediterranea DE
KEGG pathway amc00261
Organism: Alteromonas mediterranea DE (Prokaryotes > Bacteria > other Gammaproteobacteria > Alteromonas)
Projected from a reference pathway through KEGG orthologs, so not all of it need apply to this organism.
Only part of this genome's gene assignments is listed here.
Class: Metabolism > Biosynthesis of other secondary metabolites

[Reactions]
* L-Aspartate => 4-Phospho-L-aspartate. ATP + L-Aspartate <=> ADP + 4-Phospho-L-aspartate (R00480, EC 2.7.2.4). Catalysed by bifunctional aspartokinase / homoserine dehydrogenase 1: thrA (MADE_1015480).
* Sulfate => Adenylyl sulfate. ATP + Sulfate <=> Diphosphate + Adenylyl sulfate (R00529, EC 2.7.7.4). Catalysed by sulfate adenylyltransferase subunit 1: cysN (MADE_1006725); sulfate adenylyltransferase subunit 2: MADE_1006740.
